One subsystem of E. coli iJR904 (bioasp/meneco-pp), a genome-scale metabolic model of an organism or community that the file does not name: 4 reactions.
The model file names no subsystems; reactions are grouped by the subsystem or pathway that their identifiers have in BiGG, VMH, KEGG or MetaCyc, so a group may be only a fragment of its pathway.

1. Glutaminase, EC 1.4.1.13, 1.4.7.1, 3.5.1.2
   gln-L + H2O => Ammonium + glu-L  (periplasm)

2. Glutamine synthetase, EC 6.3.1.2
   ATP C10H12N5O13P3 + glu-L + Ammonium => ADP C10H12N5O10P2 + H+ + Phosphate + gln-L  (cytosol)

3. Glutaminase, EC 1.4.1.13, 1.4.7.1, 3.5.1.2
   gln-L + H2O => glu-L + Ammonium  (cytosol)

4. Glutamate synthase (NADPH), EC 1.4.1.13
   2-Oxoglutarate + gln-L + H+ + Nicotinamide adenine dinucleotide phosphate - reduced => Nicotinamide adenine dinucleotide phosphate + 2 glu-L  (cytosol)

Subsystem: Glutamate metabolism